Nucleotide metabolism - Azospira oryzae
KEGG pathway dsu01232
Organism: Azospira oryzae (Prokaryotes > Bacteria > Betaproteobacteria > Azospira)
The steps and any description are KEGG's general ones. This genome's genes are matched to them by orthology.
Class: Pathway map

[Deoxyribonucleotide biosynthesis, ADP/GDP/CDP/UDP => dATP/dGTP/dCTP/dUTP (module M00053, complete in this genome)]
1. ADP => dADP. dADP + Thioredoxin disulfide + H2O <=> Thioredoxin + ADP (R02017, EC 1.17.4.1). Catalysed by ribonucleoside-diphosphate reductase alpha chain: Dsui_1924, Dsui_3034; ribonucleoside-diphosphate reductase beta chain: Dsui_1923.
2. dADP <=> dATP. ATP + dADP <=> ADP + dATP (R01137, EC 2.7.4.6). Catalysed by nucleoside-diphosphate kinase: Dsui_3146.
3. New starting compound: GDP => dGDP. dGDP + Thioredoxin disulfide + H2O <=> GDP + Thioredoxin (R02019, EC 1.17.4.1). Catalysed by ribonucleoside-diphosphate reductase alpha chain: Dsui_1924, Dsui_3034; ribonucleoside-diphosphate reductase beta chain: Dsui_1923.
4. dGDP <=> dGTP. ATP + dGDP <=> ADP + dGTP (R01857, EC 2.7.4.6). Catalysed by nucleoside-diphosphate kinase: Dsui_3146.
5. New starting compound: CDP => dCDP. dCDP + Thioredoxin disulfide + H2O <=> Thioredoxin + CDP (R02024, EC 1.17.4.1). Catalysed by ribonucleoside-diphosphate reductase alpha chain: Dsui_1924, Dsui_3034; ribonucleoside-diphosphate reductase beta chain: Dsui_1923.
6. dCDP <=> dCTP. ATP + dCDP <=> ADP + dCTP (R02326, EC 2.7.4.6). Catalysed by nucleoside-diphosphate kinase: Dsui_3146.
7. New starting compound: UDP <=> dUDP. dUDP + Thioredoxin disulfide + H2O <=> Thioredoxin + UDP (R02018, EC 1.17.4.1). Catalysed by ribonucleoside-diphosphate reductase alpha chain: Dsui_1924, Dsui_3034; ribonucleoside-diphosphate reductase beta chain: Dsui_1923.
8. dUDP <=> dUTP. ATP + dUDP <=> ADP + dUTP (R02331, EC 2.7.4.6). Catalysed by nucleoside-diphosphate kinase: Dsui_3146.

[Pyrimidine deoxyribonucleotide biosynthesis, UDP => dTTP (module M00938, complete in this genome)]
1. UDP <=> dUDP. Reaction R02018 (Dsui_1924, Dsui_3034, Dsui_1923), as in step 7 of module M00053.
2. dUDP <=> dUTP. Reaction R02331 (Dsui_3146), as in step 8 of module M00053.
3. dUTP => dUMP. dUTP + H2O <=> dUMP + Diphosphate (R02100, EC 3.6.1.23). Catalysed by dUTP diphosphatase: Dsui_1539.
4. dUMP => dTMP. dUMP + 5,10-Methylenetetrahydrofolate <=> Dihydrofolate + dTMP (R02101, EC 2.1.1.45). Catalysed by thymidylate synthase: Dsui_1238.
5. dTMP => dTDP. ATP + dTMP <=> ADP + dTDP (R02094, EC 2.7.4.9). Catalysed by dTMP kinase: Dsui_2655.
6. dTDP <=> dTTP. ATP + dTDP <=> ADP + dTTP (R02093, EC 2.7.4.6). Catalysed by nucleoside-diphosphate kinase: Dsui_3146.

[Guanine ribonucleotide biosynthesis, IMP => GDP,GTP (module M00050, complete in this genome)]
1. IMP => Xanthosine 5'-phosphate. IMP + NAD+ + H2O <=> Xanthosine 5'-phosphate + NADH + H+ (R01130, EC 1.1.1.205). Catalysed by IMP dehydrogenase: Dsui_2671.
2. Xanthosine 5'-phosphate => GMP. ATP + Xanthosine 5'-phosphate + Ammonia <=> AMP + Diphosphate + GMP (R01230, EC 6.3.5.2). Catalysed by GMP synthase (glutamine-hydrolysing): Dsui_2670. Alternatively: ATP + Xanthosine 5'-phosphate + L-Glutamine + H2O <=> AMP + Diphosphate + GMP + L-Glutamate (R01231, EC 6.3.5.2). Catalysed by GMP synthase (glutamine-hydrolysing): Dsui_2670.
3. GMP <=> GDP. ATP + GMP <=> ADP + GDP (R00332, EC 2.7.4.8). Catalysed by guanylate kinase: Dsui_0498.
4. GDP <=> GTP. ATP + GDP <=> ADP + GTP (R00330, EC 2.7.4.6). Catalysed by nucleoside-diphosphate kinase: Dsui_3146.

[Pyrimidine ribonucleotide biosynthesis, UMP => UDP/UTP,CDP/CTP (module M00052, complete in this genome)]
1. UMP <=> UDP. ATP + UMP <=> ADP + UDP (R00158, EC 2.7.4.22). Catalysed by uridylate kinase: Dsui_2692.
2. UDP <=> UTP. ATP + UDP <=> ADP + UTP (R00156, EC 2.7.4.6). Catalysed by nucleoside-diphosphate kinase: Dsui_3146.
3. UTP => CTP. ATP + UTP + Ammonia <=> ADP + Orthophosphate + CTP (R00571, EC 6.3.4.2). Catalysed by CTP synthase: Dsui_2313. Alternatively: ATP + UTP + L-Glutamine + H2O <=> ADP + Orthophosphate + CTP + L-Glutamate (R00573, EC 6.3.4.2). Catalysed by CTP synthase: Dsui_2313.
4. CTP <=> CDP. ATP + CDP <=> ADP + CTP (R00570, EC 2.7.4.6). Catalysed by nucleoside-diphosphate kinase: Dsui_3146.

[Adenine ribonucleotide biosynthesis, IMP => ADP,ATP (module M00049, complete in this genome)]
1. IMP => N6-(1,2-Dicarboxyethyl)-AMP. GTP + IMP + L-Aspartate <=> GDP + Orthophosphate + N6-(1,2-Dicarboxyethyl)-AMP (R01135, EC 6.3.4.4). Catalysed by adenylosuccinate synthase: Dsui_3131.
2. N6-(1,2-Dicarboxyethyl)-AMP => AMP. N6-(1,2-Dicarboxyethyl)-AMP <=> Fumarate + AMP (R01083, EC 4.3.2.2). Catalysed by adenylosuccinate lyase: Dsui_3331.
3. AMP <=> ADP. ATP + AMP <=> 2 ADP (R00127, EC 2.7.4.3). Catalysed by adenylate kinase: Dsui_3262.
4. ADP <=> ATP. ATP + NDP <=> ADP + Nucleoside triphosphate (R00331, EC 2.7.4.6). Catalysed by nucleoside-diphosphate kinase: Dsui_3146.

[Adenine ribonucleotide degradation, AMP => Urate (module M00958, partly present)]
1. AMP => IMP. Reaction R00181. No gene is listed for this step.
2. IMP => Inosine. IMP + H2O <=> Inosine + Orthophosphate (R01126, EC 3.1.3.5). Catalysed by 5'/3'-nucleotidase: Dsui_1968.
3. From the substrate of step 1: AMP => Adenosine. AMP + H2O <=> Adenosine + Orthophosphate (R00183, EC 3.1.3.5). Catalysed by 5'/3'-nucleotidase: Dsui_1968.
4. Adenosine => Inosine. Adenosine + H2O <=> Inosine + Ammonia (R01560, EC 3.5.4.4). Catalysed by purine-nucleoside/S-methyl-5'-thioadenosine phosphorylase / adenosine deaminase: Dsui_2531.
5. Inosine <=> Hypoxanthine. Inosine + Orthophosphate <=> Hypoxanthine + alpha-D-Ribose 1-phosphate (R01863, EC 2.4.2.1). Catalysed by purine-nucleoside/S-methyl-5'-thioadenosine phosphorylase / adenosine deaminase: Dsui_2531; purine/pyrimidine-nucleoside phosphorylase: Dsui_3246.
6. Hypoxanthine => Xanthine. Reaction R01768 or R01769. No gene is listed for this step.
7. Xanthine => Urate. Reaction R02103 or R02107. No gene is listed for this step.

[Guanine ribonucleotide degradation, GMP => Urate (module M00959, partly present)]
1. GMP => Guanosine. GMP + H2O <=> Guanosine + Orthophosphate (R01227, EC 3.1.3.5). Catalysed by 5'/3'-nucleotidase: Dsui_1968.
2. Guanosine <=> Guanine. Guanosine + Orthophosphate <=> Guanine + alpha-D-Ribose 1-phosphate (R02147, EC 2.4.2.1). Catalysed by purine-nucleoside/S-methyl-5'-thioadenosine phosphorylase / adenosine deaminase: Dsui_2531; purine/pyrimidine-nucleoside phosphorylase: Dsui_3246.
3. Guanine => Xanthine. Reaction R01676. No gene is listed for this step.
4. Xanthine => Urate. Reaction R02103 or R02107. No gene is listed for this step.

[Further reactions]
- Adenine <=> AMP. AMP + Diphosphate <=> Adenine + 5-Phospho-alpha-D-ribose 1-diphosphate (R00190, EC 2.4.2.7). Catalysed by adenine phosphoribosyltransferase: Dsui_2706.
- Hypoxanthine => IMP. IMP + Diphosphate <=> Hypoxanthine + 5-Phospho-alpha-D-ribose 1-diphosphate (R01132, EC 2.4.2.8). Catalysed by hypoxanthine phosphoribosyltransferase: Dsui_2699.
- dGTP => Deoxyguanosine. dGTP + H2O <=> Deoxyguanosine + Triphosphate (R01856, EC 3.1.5.1). Catalysed by dGTPase: Dsui_0867.
- dGMP => Deoxyguanosine. dGMP + H2O <=> Deoxyguanosine + Orthophosphate (R01968, EC 3.1.3.5). Catalysed by 5'/3'-nucleotidase: Dsui_1968.
- Guanine => GMP. GMP + Diphosphate <=> Guanine + 5-Phospho-alpha-D-ribose 1-diphosphate (R01229, EC 2.4.2.8). Catalysed by hypoxanthine phosphoribosyltransferase: Dsui_2699.
- dGMP <=> dGDP. ATP + dGMP <=> ADP + dGDP (R02090, EC 2.7.4.8). Catalysed by guanylate kinase: Dsui_0498.
- Uracil => UMP. UMP + Diphosphate <=> Uracil + 5-Phospho-alpha-D-ribose 1-diphosphate (R00966, EC 2.4.2.9). Catalysed by uracil phosphoribosyltransferase: Dsui_2333; pyrimidine operon attenuation protein / uracil phosphoribosyltransferase: Dsui_0595.
- UMP => Uridine. UMP + H2O <=> Uridine + Orthophosphate (R00963, EC 3.1.3.5). Catalysed by 5'/3'-nucleotidase: Dsui_1968.
- Uridine <=> Uracil. Uridine + Orthophosphate <=> Uracil + alpha-D-Ribose 1-phosphate (R01876, EC 2.4.2.2). Catalysed by purine/pyrimidine-nucleoside phosphorylase: Dsui_3246.
- CMP => Cytidine. CMP + H2O <=> Cytidine + Orthophosphate (R00511, EC 3.1.3.5). Catalysed by 5'/3'-nucleotidase: Dsui_1968.
- Cytidine <=> Cytosine. Cytidine + Orthophosphate <=> Cytosine + alpha-D-Ribose 1-phosphate (R02296, EC 2.4.2.2). Catalysed by purine/pyrimidine-nucleoside phosphorylase: Dsui_3246.
- dUMP => dUDP. ATP + dUMP <=> ADP + dUDP (R02098, EC 2.7.4.9). Catalysed by dTMP kinase: Dsui_2655.
- dUMP => Deoxyuridine. dUMP + H2O <=> Deoxyuridine + Orthophosphate (R02102, EC 3.1.3.5). Catalysed by 5'/3'-nucleotidase: Dsui_1968.
- dCMP => Deoxycytidine. dCMP + H2O <=> Deoxycytidine + Orthophosphate (R01664, EC 3.1.3.5). Catalysed by 5'/3'-nucleotidase: Dsui_1968.
- dCTP => dUTP. dCTP + H2O <=> dUTP + Ammonia (R02325, EC 3.5.4.13). Catalysed by dCTP deaminase: Dsui_1246.
- dTMP => Thymidine. dTMP + H2O <=> Thymidine + Orthophosphate (R01569, EC 3.1.3.5). Catalysed by 5'/3'-nucleotidase: Dsui_1968.
- Thymidine <=> Thymine. Thymidine + Orthophosphate <=> Thymine + 2-Deoxy-D-ribose 1-phosphate (R01570, EC 2.4.2.2). Catalysed by purine/pyrimidine-nucleoside phosphorylase: Dsui_3246.
- dTTP => dTMP. dTTP + H2O <=> dTMP + Diphosphate (R11323, EC 3.6.1.-). Catalysed by nucleoside triphosphate pyrophosphatase: Dsui_0450.
- Adenosine <=> AMP. ATP + Adenosine <=> ADP + AMP (R00185, EC 2.7.1.20). Catalysed by adenosine kinase: Dsui_0394.
- Adenosine <=> Adenine. Adenosine + Orthophosphate <=> Adenine + alpha-D-Ribose 1-phosphate (R01561, EC 2.4.2.1). Catalysed by purine-nucleoside/S-methyl-5'-thioadenosine phosphorylase / adenosine deaminase: Dsui_2531; purine/pyrimidine-nucleoside phosphorylase: Dsui_3246.
- Xanthine => Xanthosine 5'-phosphate. Xanthosine 5'-phosphate + Diphosphate <=> Xanthine + 5-Phospho-alpha-D-ribose 1-diphosphate (R02142, EC 2.4.2.8). Catalysed by hypoxanthine phosphoribosyltransferase: Dsui_2699.
- Xanthosine 5'-phosphate => Xanthosine. Xanthosine 5'-phosphate + H2O <=> Xanthosine + Orthophosphate (R02719, EC 3.1.3.5). Catalysed by 5'/3'-nucleotidase: Dsui_1968.
- Xanthosine <=> Xanthine. Xanthosine + Orthophosphate <=> Xanthine + alpha-D-Ribose 1-phosphate (R02297, EC 2.4.2.1). Catalysed by purine/pyrimidine-nucleoside phosphorylase: Dsui_3246.
- UTP => UMP. UTP + H2O <=> UMP + Diphosphate (R00662, EC 3.6.1.-). Catalysed by nucleoside triphosphate pyrophosphatase: Dsui_0450; UTP pyrophosphatase: Dsui_2947.
- CTP => CMP. CTP + H2O <=> CMP + Diphosphate (R00515, EC 3.6.1.-). Catalysed by nucleoside triphosphate pyrophosphatase: Dsui_0450.
- XTP => Xanthosine 5'-phosphate. XTP + H2O <=> Xanthosine 5'-phosphate + Diphosphate (R02720, EC 3.6.1.66). Catalysed by XTP/dITP diphosphohydrolase: Dsui_0492.
- dIDP <=> dITP. ATP + dIDP <=> ADP + dITP (R03530, EC 2.7.4.6). Catalysed by nucleoside-diphosphate kinase: Dsui_3146.
- dITP => 2'-Deoxyinosine 5'-phosphate. dITP + H2O <=> 2'-Deoxyinosine 5'-phosphate + Diphosphate (R03531, EC 3.6.1.66). Catalysed by XTP/dITP diphosphohydrolase: Dsui_0492.
- 2'-Deoxyinosine 5'-phosphate => Deoxyinosine. 2'-Deoxyinosine 5'-phosphate + H2O <=> Deoxyinosine + Orthophosphate (R12958, EC 3.1.3.5). Catalysed by 5'/3'-nucleotidase: Dsui_1968.
- IDP <=> ITP. ATP + IDP <=> ADP + ITP (R00722, EC 2.7.4.6). Catalysed by nucleoside-diphosphate kinase: Dsui_3146.
- dAMP <=> dADP. ATP + dAMP <=> ADP + dADP (R01547, EC 2.7.4.3). Catalysed by adenylate kinase: Dsui_3262.
- dAMP => Deoxyadenosine. dAMP + H2O <=> Deoxyadenosine + Orthophosphate (R02088, EC 3.1.3.5). Catalysed by 5'/3'-nucleotidase: Dsui_1968.

[Modules complete in this genome]
- Adenine ribonucleotide biosynthesis, IMP => ADP,ATP (M00049)
- Guanine ribonucleotide biosynthesis, IMP => GDP,GTP (M00050)
- Pyrimidine ribonucleotide biosynthesis, UMP => UDP/UTP,CDP/CTP (M00052)
- Deoxyribonucleotide biosynthesis, ADP/GDP/CDP/UDP => dATP/dGTP/dCTP/dUTP (M00053)
- Pyrimidine deoxyribonucleotide biosynthesis, UDP => dTTP (M00938)
